MAGs_co_1157 (ParkinsonLab/ChickenGIT_modeling): 2,5-xylenol and 3,5-xylenol degradation
Organism: an organism or community that the file does not name
3 reactions and 2 genes.

1. p-Methylbenzaldehyde:NADP+ oxidoreductase (rxn03601_c0), EC 1.2.1.28
   H2O + NADP + p-Tolualdehyde <=> 2 H+ + NADPH + Toluate  (cytosol)
   Genes: MAGs_co_1157_fna1_36873_38270 or MAGs_co_1157_fna6_9760_11157

2. rxn03934 (rxn03934_c0), EC 1.2.1.28
   H2O + NADP + o-Tolualdehyde <=> 2 H+ + NADPH + o-Toluate  (cytosol)
   Genes: MAGs_co_1157_fna1_36873_38270 or MAGs_co_1157_fna6_9760_11157

3. rxn03935 (rxn03935_c0), EC 1.2.1.28
   H2O + NADP + m-Tolualdehyde <=> 2 H+ + NADPH + m-toluate  (cytosol)
   Genes: MAGs_co_1157_fna1_36873_38270 or MAGs_co_1157_fna6_9760_11157